One subsystem of pul1_transposed_filled_constrained (YahyaFarooqi/AntiGEM), a genome-scale metabolic model of Bacillus subtilis subsp. subtilis str. 168: 8 reactions and 6 genes.
The model file names no subsystems; reactions are grouped by the subsystem or pathway that their identifiers have in BiGG, VMH, KEGG or MetaCyc, so a group may be only a fragment of its pathway.

1. Acetate reversible transport via proton symport
   Acetate [cytosol] + H+ [cytosol] → Acetate [extracellular space] + H+ [extracellular space]

2. CO2 transporter via diffusion
   CO2 [cytosol] → CO2 [extracellular space]

3. Citrate reversible transport via symport
   Citrate [extracellular space] + H+ [extracellular space] → Citrate [cytosol] + H+ [cytosol]
   Genes: cimH or yraO

4. H2O transport via diffusion
   H2O [cytosol] → H2O [extracellular space]

5. Glycolate transport via proton symport, reversible
   Glycolate [cytosol] + H+ [cytosol] → Glycolate [extracellular space] + H+ [extracellular space]
   Genes: lctP or lutP

6. O2 transport  diffusion
   O2 [extracellular space] → O2 [cytosol]

7. Ammonia reversible transport
   Ammonium [extracellular space] → Ammonium [cytosol]
   Genes: amtB

8. Phosphate reversible transport via symport
   H+ [extracellular space] + Phosphate [extracellular space] → H+ [cytosol] + Phosphate [cytosol]
   Genes: pitB

Genes: cimH, yraO, lctP, lutP, amtB, pitB

Subsystem: Transport, extracellular